One subsystem of Path2Models BMID000000142727, a genome-scale metabolic model of Streptococcus thermophilus JIM 8232: 2 reactions and 4 genes.
The model assigns no subsystems; reactions are grouped by the KEGG pathway of their KEGG reaction, so a group may be only a fragment of its pathway. Arrows are two-way because the pipeline did not curate directions.

- H(+) + NADH(2-) + acetyl-CoA(4-) <-> CoA + acetaldehyde + NAD(+) in the intracellular. acetaldehyde:NAD+ oxidoreductase (CoA-acetylating) (EC 1.2.1.10), encoded by STH8232_2167 or STH8232_2168 or STH8232_2171.
- (3E)-2-oxohex-3-enedioate <-> (3E)-2-oxohex-3-enedioate in the intracellular. R03966 (EC 5.3.2.-, 5.3.2.6), encoded by STH8232_1311.

Genes: STH8232_1311, STH8232_2167, STH8232_2168, STH8232_2171

Subsystem: Dioxin degradation